# Cardiolipin Biosynthesis CL(i-14:0/20:0/i-22:0/i-24:0) (SMP0246331, PW248092)

Organism: Homo sapiens
Category: Metabolite Pathway / Metabolic

## Reactions among these elements
1. Dihydroxyacetone phosphate + NADH => Glycerol 3-phosphate + NAD; catalyst: Glycerol-3-phosphate dehydrogenase [NAD(+)], cytoplasmic (GPD1)
2. Isotetradecanoyl-CoA + Glycerol 3-phosphate => Coenzyme A + LysoPA(i-14:0/0:0); catalyst: Glycerol-3-phosphate acyltransferase (GPAM)

## Proteins
Glycerol-3-phosphate dehydrogenase [NAD(+)], cytoplasmic (GPD1, P21695); 1-Acyl-sn-glycerol-3-phosphate acyltransferase epsilon (AGPAT5, Q9NUQ2); Phosphatidate cytidylyltransferase 2 (CDS2, O95674); CDP-diacylglycerol--glycerol-3-phosphate 3-phosphatidyltransferase, mitochondrial (PGS1, Q32NB8); Phosphatidylglycerophosphatase and protein-tyrosine phosphatase 1 (PTPMT1, Q8WUK0); Cardiolipin synthase (CRLS1, Q9UJA2); Glycerol-3-phosphate acyltransferase

## Genes in the diagram
GPAM

## Metabolites
CDP-DG(i-22:0/i-24:0); Coenzyme A; Cytidine monophosphate; Cytidine triphosphate; Dihydroxyacetone phosphate; Eicosanoyl-CoA; Glycerol 3-phosphate; Hydrogen Ion; Isotetradecanoyl-CoA; LysoPA(i-14:0/0:0); NAD; NADH; PG(16:0/16:0); Phosphate; Pyrophosphate; Water

## Description
Cardiolipin (CL) is an important component of the inner mitochondrial membrane where it constitutes about 20% of the total lipid composition. It is essential for the optimal function of numerous enzymes that are involved in mitochondrial energy metabolism (Wikipedia). Cardiolipin biosynthesis occurs mainly in the mitochondria, but there also exists an alternative synthesis route for CDP-diacylglycerol that takes place in the endoplasmic reticulum. This second route may supplement this pathway. All membrane-localized enzymes are coloured dark green in the image. First, dihydroxyacetone phosphate (or glycerone phosphate) from glycolysis is used by the cytosolic enzyme glycerol-3-phosphate dehydrogenase [NAD(+)] to synthesize sn-glycerol 3-phosphate. Second, the mitochondrial outer membrane enzyme glycerol-3-phosphate acyltransferase esterifies an acyl-group to the sn-1 position of sn-glycerol 3-phosphate to form 1-acyl-sn-glycerol 3-phosphate (lysophosphatidic acid or LPA). Third, the enzyme 1-acyl-sn-glycerol-3-phosphate acyltransferase converts LPA into phosphatidic acid (PA or 1,2-diacyl-sn-glycerol 3-phosphate) by esterifying an acyl-group to the sn-2 position of the glycerol backbone. PA is then transferred to the inner mitochondrial membrane to continue cardiolipin synthesis. Fourth, magnesium-dependent phosphatidate cytidylyltransferase catalyzes the conversion of PA into CDP-diacylglycerol. Fifth, CDP-diacylglycerol--glycerol-3-phosphate 3-phosphatidyltransferase synthesizes phosphatidylglycerophosphate (PGP). Sixth, phosphatidylglycerophosphatase and protein-tyrosine phosphatase dephosphorylates PGP to form phosphatidylglycerol (PG). Last, cardiolipin synthase catalyzes the synthesis of cardiolipin by transferring a phosphatidyl group from a second CDP-diacylglycerol to PG. It requires a divalent metal cation cofactor.

## References
PMID 16678169, PMID 21173190, PMID 22409430, PMID 16460752, PMID 24549054, PMID 7772607, PMID 14702039, PMID 17974005